Thiamine metabolism in Escherichia coli KTE21
Subsystem of AGORA2 Escherichia coli KTE21, a genome-scale metabolic model of Escherichia coli KTE21, version 2.01. It holds 15 reactions and 23 genes.

1. 4-amino-5-hydroxymethyl-2-methylpyrimidine synthetase
   5-amino-1-(5-phospho-D-ribosyl)imidazole + H2O => 4-Amino-5-hydroxymethyl-2-methylpyrimidine + glycolaldehyde + 0.5 O2 + phosphate  (cytosol)
   Genes: WE9_RS08650
   MetaNetX MNXR80464

2. hydroxymethylpyrimidine kinase (ATP), EC 2.7.1.49
   4-Amino-5-hydroxymethyl-2-methylpyrimidine + ATP => 4-Amino-2-methyl-5-phosphomethylpyrimidine + ADP + H+  (cytosol)
   Genes: WE9_RS20730
   MetaNetX MNXR2985

3. phosphomethylpyrimidine kinase, EC 2.7.4.7
   4-Amino-2-methyl-5-phosphomethylpyrimidine + ATP => 2-Methyl-4-amino-5-hydroxymethylpyrimidine diphosphate + ADP  (cytosol)
   Genes: 1169340.3.2994_18.peg
   MetaNetX MNXR69768

4. thiamine-phosphate diphosphorylase, EC 2.5.1.3
   2-Methyl-4-amino-5-hydroxymethylpyrimidine diphosphate + 4-Methyl-5-(2-phosphoethyl)-thiazole + H+ => Diphosphate + Thiamin monophosphate  (cytosol)
   Genes: WE9_RS08655
   MetaNetX MNXR55960

5. Thiamin Phosphatase, EC 3.1.3.1, 3.1.3.100, 3.1.3.2
   H2O + Thiamin monophosphate => phosphate + Thiamin  (cytosol)
   Genes: WP_001336489.1
   KEGG R02135; MetaNetX MNXR104823

6. thiamine kinase, EC 2.7.1.89
   ATP + Thiamin => ADP + H+ + Thiamin monophosphate  (cytosol)
   Genes: WE9_RS03595 or WP_001116587.1

7. thiamine-phosphate kinase, EC 2.7.4.16
   ATP + Thiamin monophosphate => ADP + Thiamine diphosphate  (cytosol)
   Genes: WE9_RS09595 or WP_000742099.1

8. Thiamine-phosphate diphosphorylase
   2-Methyl-4-amino-5-hydroxymethylpyrimidine diphosphate + 4-Methyl-5-[2-(phosphonooxy)ethyl]-1,3-thiazole-2-carboxylate + 2 H+ <=> CO2 + Diphosphate + Thiamin monophosphate  (cytosol)
   Genes: 1169340.3.5149_5.peg

9. thiaminase, EC 3.5.99.2
   H2O + Thiamin => 4-Amino-5-hydroxymethyl-2-methylpyrimidine + 4-Methyl-5-(2-hydroxyethyl)-thiazole + H+  (cytosol)
   Genes: WE9_RS05935 or WP_001237072.1 or WP_001521386.1
   MetaNetX MNXR5106

10. hydroxyethylthiazole kinase, EC 2.7.1.50
   4-Methyl-5-(2-hydroxyethyl)-thiazole + ATP => 4-Methyl-5-(2-phosphoethyl)-thiazole + ADP + H+  (cytosol)
   Genes: WP_001195594.1 or WE9_RS20725
   MetaNetX MNXR2946

11. 4-amino-2-methyl-5-phosphomethylpyrimidine synthetase
   5-amino-1-(5-phospho-D-ribosyl)imidazole + H2O + NAD+ => 4-Amino-2-methyl-5-phosphomethylpyrimidine + 2 Formate + 3 H+ + NADH  (cytosol)
   MetaNetX MNXR68362

12. 4-amino-2-methyl-5-phosphomethylpyrimidine synthetase
   5-amino-1-(5-phospho-D-ribosyl)imidazole + S-Adenosyl-L-methionine => 4-Amino-2-methyl-5-phosphomethylpyrimidine + carbon monoxide + 5-Deoxyadenosine + Formate + 2 H+ + L-methionine  (cytosol)
   Genes: 1169340.3.5150_16.peg

13. tRNA uracil 4-sulfurtransferase
   Adenylyl-[ThiS protein] + S-sulfanylcysteine-[IscS protein] + NADPH <=> AMP + HS-[IscS protein] + NADP+ + Thiocarboxy-[ThiS protein]  (cytosol)
   Genes: 1169340.3.682_21.peg

14. Thiazole synthase
   1-deoxy-D-xylulose 5-phosphate + Iminoglycine + Thiocarboxy-[ThiS protein] <=> 2-[(2R,5Z)-2-Carboxy-4-methylthiazol-5(2H)-ylidene]ethyl phosphate + 2 H2O + H+ + [ThiS protein]  (cytosol)
   Genes: 1169340.3.5146.peg

15. thiazole phosphate synthesis
   ATP + L-cysteine + 1-deoxy-D-xylulose 5-phosphate + L-tyrosine => 4-Hydroxy-benzyl alcohol + 4-Methyl-5-(2-phosphoethyl)-thiazole + L-alanine + AMP + CO2 + H2O + H+ + Diphosphate  (cytosol)
   Genes: WE9_RS08670 and WE9_RS08660 and unknown gene and WP_001520612.1 and (WP_001166230.1 or WE9_RS08665) and unknown gene
   MetaNetX MNXR69971

Genes: WE9_RS08650, 1169340.3.5150_16.peg, 1169340.3.5146.peg, WP_001195594.1, WE9_RS20725, WE9_RS20730, 1169340.3.2994_18.peg, 1169340.3.682_21.peg, WP_001336489.1, WE9_RS08670, WE9_RS08660, WP_001520612.1, WP_001166230.1, WE9_RS08665, WE9_RS03595, WP_001116587.1, WE9_RS05935, WP_001237072.1, WP_001521386.1, WE9_RS09595, WP_000742099.1, WE9_RS08655, 1169340.3.5149_5.peg